Pathway: Folate transport and metabolism - Chlamydia trachomatis G/SotonG1
KEGG pathway ctrg04981
Organism: Chlamydia trachomatis G/SotonG1 (Prokaryotes > Bacteria > Chlamydiota > Chlamydia)
The steps and any description are KEGG's general ones. This genome's genes are matched to them by orthology.
Class: Organismal Systems > Digestive system

Genes:
  SOTONG1_00687: 5-formyltetrahydrofolate cyclo-ligase family protein [K01934; EC 6.3.3.2]
  SOTONG1_00648: dihydrofolate reductase [K00287; EC 1.5.1.3]
  SOTONG1_00457: serine hydroxymethyltransferase [K00600; EC 2.1.2.1]
